One subsystem of Lactobacillus taiwanensis strain 114e (Tjmoutinho/Lactobacillus), a genome-scale metabolic model of Lactobacillus taiwanensis: 15 reactions and 15 genes.
The model file names no subsystems; reactions are grouped by the subsystem or pathway that their identifiers have in BiGG, VMH, KEGG or MetaCyc, so a group may be only a fragment of its pathway.

reaction | equation | compartment | EC | gene rule | PMID
UTP:D-Tagatose 6-phosphate 1-phosphotransferase | UTP + D-Tagatose 6-phosphate <-> UDP + H+ + D-Tagatose 1,6-biphosphate | cytosol | 2.7.1.11 | 508451_._14_._peg_._494 or 508451_._14_._peg_._495 | -
CTP:D-Tagatose 6-phosphate 1-phosphotransferase | CTP + D-Tagatose 6-phosphate <-> H+ + CDP + D-Tagatose 1,6-biphosphate | cytosol | 2.7.1.11 | 508451_._14_._peg_._494 or 508451_._14_._peg_._495 | -
ATP:D-tagatose-6-phosphate 1-phosphotransferase | ATP + D-Tagatose 6-phosphate <-> ADP + H+ + D-Tagatose 1,6-biphosphate | cytosol | 2.7.1.11, 2.7.1.144, 2.7.1.56 | 508451_._14_._peg_._1260 or 508451_._14_._peg_._1466 or (508451_._14_._peg_._494 or 508451_._14_._peg_._495) or 508451_._14_._peg_._666 | -
ITP:D-Tagatose 6-phosphate 1-phosphotransferase | ITP + D-Tagatose 6-phosphate <-> H+ + IDP + D-Tagatose 1,6-biphosphate | cytosol | 2.7.1.11 | 508451_._14_._peg_._494 or 508451_._14_._peg_._495 | -
D-tagatose 1,6-bisphosphate D-glyceraldehyde-3-phosphate-lyase (glycerone-phosphate-forming) | D-Tagatose 1,6-biphosphate <-> Glycerone-phosphate + Glyceraldehyde3-phosphate | cytosol | 4.1.2.40 | 508451_._14_._peg_._284 | -
UDPglucose 4-epimerase | UDP-glucose <-> UDP-galactose | cytosol | 5.1.3.2 | 508451_._14_._peg_._1809 or 508451_._14_._peg_._660 | -
UDP-D-galactopyranose furanomutase | UDP-galactose <-> UDP-D-galacto-1,4-furanose | cytosol | 5.4.99.9 | 508451_._14_._peg_._511 | -
UTP:alpha-D-galactose-1-phosphate uridylyltransferase | UTP + D-Galactose 1-phosphate <-> PPi + UDP-galactose | cytosol | 2.7.7.10 | 508451_._14_._peg_._1300 or 508451_._14_._peg_._1301 or 508451_._14_._peg_._667 | -
a-galactosidase (stachyose) | H2O + Stachyose -> Galactose + Melitose | cytosol | 3.2.1.22 | 508451_._14_._peg_._1408 | -
melibiose galactohydrolase | H2O + Melibiose <-> D-Glucose + Galactose | cytosol | 3.2.1.22 | 508451_._14_._peg_._1408 | -
ATP:D-galactose 1-phosphotransferase | ATP + Galactose <-> ADP + H+ + D-Galactose 1-phosphate | cytosol | 2.7.1.6 | 508451_._14_._peg_._666 | -
Raffinose galactohydrolase | H2O + Melitose -> Sucrose + Galactose | cytosol | 3.2.1.22 | 508451_._14_._peg_._1408 | -
sucrose glucohydrolase | H2O + Sucrose -> D-Glucose + D-Fructose | cytosol | 3.2.1.10, 3.2.1.20, 3.2.1.48 | 508451_._14_._peg_._205 | -
Lactose 6-phosphate 6-phosphogalactohydrolase | H2O + Lactose-6-phosphate -> beta-D-Glucose + 6-Phospho-D-galactose | cytosol | 3.2.1.85 | 508451_._14_._peg_._1551 | -
rxn03838 | H2O + Manninotriose -> Galactose + Melibiose | cytosol | 3.2.1.22 | 508451_._14_._peg_._1408 | -

Genes: 508451_._14_._peg_._494, 508451_._14_._peg_._495, 508451_._14_._peg_._1260, 508451_._14_._peg_._1466, 508451_._14_._peg_._666, 508451_._14_._peg_._1809, 508451_._14_._peg_._660, 508451_._14_._peg_._284, 508451_._14_._peg_._205, 508451_._14_._peg_._511, 508451_._14_._peg_._1408, 508451_._14_._peg_._1300, 508451_._14_._peg_._1301, 508451_._14_._peg_._667, 508451_._14_._peg_._1551

Subsystem: Galactose metabolism